2024_论文复原 (nk17111025-hub/ATCC23270-GEM): Arginine and proline metabolism
Organism: an organism or community that the file does not name
18 reactions and 19 genes.
The model file names no subsystems; reactions are grouped by the subsystem or pathway that their identifiers have in BiGG, VMH, KEGG or MetaCyc, so a group may be only a fragment of its pathway.

1. Acetylornithine deacetylase (ACODA), EC 3.5.1.14, 3.5.1.16
   H2O + N2-Acetyl-L-ornithine => L-Ornithine + Acetate  (cytosol)

2. ornithine carbamoyltransferase (OCBT), EC 2.1.3.3
   L-Ornithine + Carbamoyl_phosphate <=> h + Orthophosphate + L-Citrulline  (cytosol)
   Genes: AFE_0405

3. argininosuccinate synthase (ARGSS), EC 6.3.4.5
   ATP + L-Aspartate + L-Citrulline => h + Pyrophosphate + AMP + L-Argininosuccinate  (cytosol)
   Genes: AFE_0404

4. argininosuccinate lyase (ARGSL), EC 4.3.2.1
   L-Argininosuccinate => L-Arginine + Fumarate  (cytosol)
   Genes: AFE_3277

5. Arginine decarboxylase (ARGDC), EC 4.1.1.19
   h + L-Arginine <=> CO2 + Agmatine  (cytosol)
   Genes: AFE_1417

6. Ornithine Decarboxylase (ORNDC), EC 4.1.1.17
   h + L-Ornithine => CO2 + Putrescine  (cytosol)

7. Spermidine synthase (SPMS), EC 2.5.1.16
   S-Adenosylmethioninamine + Putrescine <=> h + Spermidine + 5'-Methylthioadenosine  (cytosol)
   Genes: AFE_0157 and AFE_0156 and AFE_2160

8. 5-methylthioadenosine phosphorylase (MTAP), EC 2.4.2.28
   Orthophosphate + 5'-Methylthioadenosine <=> Adenine + S-Methyl-5-thio-D-ribose_1-phosphate  (cytosol)
   Genes: AFE_0365

9. acetylornithine transaminase (ACOTA), EC 2.6.1.11
   N2-Acetyl-L-ornithine + 2-Oxoglutarate <=> L-Glutamate + N-Acetyl-L-glutamate_5-semialdehyde  (cytosol)
   Genes: AFE_0406

10. N-acetyl-g-glutamyl-phosphate reductase (AGPR), EC 1.2.1.38
   Orthophosphate + NADP + N-Acetyl-L-glutamate_5-semialdehyde <=> h + NADPH + N-Acetyl-L-glutamate_5-phosphate  (cytosol)
   Genes: AFE_3073

11. N-acetylglutamate synthase (ACGS), EC 2.3.1.1
   L-Glutamate + Acetyl-CoA => h + CoA + N-Acetyl-L-glutamate  (cytosol)
   Genes: AFE_0664

12. acetylglutamate kinase (ACGK), EC 2.7.2.8
   ATP + N-Acetyl-L-glutamate => ADP + N-Acetyl-L-glutamate_5-phosphate  (cytosol)
   Genes: AFE_0256

13. glutamate 5-kinase (GLU5K), EC 2.7.2.11
   L-Glutamate + ATP => ADP + L-Glutamate_5-phosphate  (cytosol)
   Genes: AFE_2464 and AFE_1783 and AFE_0281

14. glutamate-5-semialdehyde dehydrogenase (G5SD), EC 1.2.1.41
   Orthophosphate + NADP + L-Glutamate_5-semialdehyde <=> h + NADPH + L-Glutamate_5-phosphate  (cytosol)
   Genes: AFE_0454

15. Adenosylmethionine decarboxylase (ADMDC), EC 4.1.1.50
   h + S-Adenosyl-L-methionine <=> CO2 + S-Adenosylmethioninamine  (cytosol)
   Genes: AFE_0157

16. carbamoyl-phosphate synthase (glutamine-hydrolysing) (CBPS), EC 6.3.5.5
   H2O + 2 ATP + L-Glutamine + HCO3 => 2 h + L-Glutamate + Orthophosphate + 2 ADP + Carbamoyl_phosphate  (cytosol)
   Genes: AFE_0640 and AFE_0639

17. L-glutamate 5-semialdehyde dehydratase (spontaneous) (G5SADs)
   L-Glutamate_5-semialdehyde => h + H2O + L-1-Pyrroline-5-carboxylate  (cytosol)

18. pyrroline-5-carboxylate reductase (P5CR), EC 1.5.1.2
   NADP + L-Proline <=> 2 h + NADPH + L-1-Pyrroline-5-carboxylate  (cytosol)
   Genes: AFE_0262